A KEGG organism pathway
Organism: Gimesia maris (Prokaryotes > Bacteria > Planctomycetota > Gimesia) (part 6 of 7)
Derived from the reference map by orthology, which does not show that the pathway is active here.

[Further reactions]
* GTP <=> GMP. GTP + H2O <=> GMP + Diphosphate (R00426, EC 3.6.1.9). Catalysed by nucleoside triphosphate diphosphatase: mazG.
* Guanosine 3'-diphosphate 5'-triphosphate <=> Guanosine 3',5'-bis(diphosphate). Guanosine 3'-diphosphate 5'-triphosphate + H2O <=> Guanosine 3',5'-bis(diphosphate) + Orthophosphate (R03409, EC 3.6.1.11, 3.6.1.40). Catalysed by exopolyphosphatase / guanosine-5'-triphosphate,3'-diphosphate pyrophosphatase: ppx (GmarT_48750).
* GDP <=> GTP. GTP + Pyruvate <=> GDP + Phosphoenolpyruvate (R00430, EC 2.7.1.40). Catalysed by pyruvate kinase: pyk.
* GTP <=> 3',5'-Cyclic GMP. GTP <=> 3',5'-Cyclic GMP + Diphosphate (R00434, EC 4.6.1.1). Catalysed by adenylate cyclase: cyaB (GmarT_24950); adenylate cyclase, class 2: GmarT_12520.
* Guanine <=> GMP. GMP + Diphosphate <=> Guanine + 5-Phospho-alpha-D-ribose 1-diphosphate (R01229, EC 2.4.2.8). Catalysed by hypoxanthine phosphoribosyltransferase: hpt (GmarT_00050).
* Xanthine <=> Xanthosine 5'-phosphate. Xanthosine 5'-phosphate + Diphosphate <=> Xanthine + 5-Phospho-alpha-D-ribose 1-diphosphate (R02142, EC 2.4.2.8). Catalysed by hypoxanthine phosphoribosyltransferase: hpt.
* Xanthosine 5'-phosphate <=> Xanthosine. Xanthosine 5'-phosphate + H2O <=> Xanthosine + Orthophosphate (R02719, EC 3.1.3.5). Catalysed by 5'-nucleotidase: yutF; 5'/3'-nucleotidase: surE.
* Xanthosine <=> Xanthine. Xanthosine + Orthophosphate <=> Xanthine + alpha-D-Ribose 1-phosphate (R02297, EC 2.4.2.1). Catalysed by purine-nucleoside phosphorylase: punA.
* dGTP <=> dGMP. dGTP + H2O <=> dGMP + Diphosphate (R01855, EC 3.6.1.-). Catalysed by XTP/dITP diphosphohydrolase: GmarT_02320.
* dGTP <=> Deoxyguanosine. dGTP + H2O <=> Deoxyguanosine + Triphosphate (R01856, EC 3.1.5.1). Catalysed by dGTPase: dgt (GmarT_29720).
* Deoxyguanosine <=> dGMP. dGMP + H2O <=> Deoxyguanosine + Orthophosphate (R01968, EC 3.1.3.5). Catalysed by 5'-nucleotidase: yutF; 5'/3'-nucleotidase: surE.
* Deoxyguanosine <=> Guanine. Deoxyguanosine + Orthophosphate <=> Guanine + 2-Deoxy-D-ribose 1-phosphate (R01969, EC 2.4.2.1). Catalysed by purine-nucleoside phosphorylase: punA.
* Tetrahydrofolate <=> 10-Formyltetrahydrofolate. 10-Formyltetrahydrofolate + H2O <=> Formate + Tetrahydrofolate (R00944, EC 3.5.1.10). Catalysed by formyltetrahydrofolate deformylase: purU (GmarT_39410).
* Tetrahydrofolate <=> 10-Formyltetrahydrofolate. L-Methionyl-tRNA + 10-Formyltetrahydrofolate <=> Tetrahydrofolate + N-Formylmethionyl-tRNA (R03940, EC 2.1.2.9). Catalysed by methionyl-tRNA formyltransferase: fmt (GmarT_50810).
* Tetrahydrofolate <=> 5,10-Methenyltetrahydrofolate. 5'-Phosphoribosylglycinamide + 5,10-Methenyltetrahydrofolate + H2O <=> 5'-Phosphoribosyl-N-formylglycinamide + Tetrahydrofolate (R04326, EC 2.1.2.2). Catalysed by phosphoribosylglycinamide formyltransferase 1: purN.
* L-Methionine <=> Methanethiol. O-Acetyl-L-homoserine + Methanethiol <=> L-Methionine + Acetate (R00651, EC 2.5.1.49). Catalysed by O-acetylhomoserine (thiol)-lyase: mdeA (GmarT_29300).
* Adenosine <=> Adenine. Adenosine + Orthophosphate <=> Adenine + alpha-D-Ribose 1-phosphate (R01561, EC 2.4.2.1). Catalysed by purine-nucleoside phosphorylase: punA.
* AMP <=> Adenine. AMP + Diphosphate <=> Adenine + 5-Phospho-alpha-D-ribose 1-diphosphate (R00190, EC 2.4.2.7). Catalysed by adenine phosphoribosyltransferase: apt (GmarT_04770).
* ATP <=> AMP. ATP + H2O <=> AMP + Diphosphate (R00087, EC 3.6.1.9). Catalysed by nucleoside triphosphate diphosphatase: mazG.
* ATP <=> 3',5'-Cyclic AMP. ATP <=> 3',5'-Cyclic AMP + Diphosphate (R00089, EC 4.6.1.1). Catalysed by adenylate cyclase: cyaB; adenylate cyclase, class 2: GmarT_12520.
* 3',5'-Cyclic AMP <=> AMP. 3',5'-Cyclic AMP + H2O <=> AMP (R00191, EC 3.1.4.53). Catalysed by 3',5'-cyclic-AMP phosphodiesterase: cpdA_1 (GmarT_51610).
* dATP <=> dADP. dATP + Pyruvate <=> dADP + Phosphoenolpyruvate (R01138, EC 2.7.1.40). Catalysed by pyruvate kinase: pyk.
* dADP <=> dAMP. ATP + dAMP <=> ADP + dADP (R01547, EC 2.7.4.3). Catalysed by adenylate kinase: adk_2.
* dAMP <=> Deoxyadenosine. dAMP + H2O <=> Deoxyadenosine + Orthophosphate (R02088, EC 3.1.3.5). Catalysed by 5'-nucleotidase: yutF; 5'/3'-nucleotidase: surE.
* Deoxyadenosine <=> Adenine. Deoxyadenosine + Orthophosphate <=> Adenine + 2-Deoxy-D-ribose 1-phosphate (R02557, EC 2.4.2.1). Catalysed by purine-nucleoside phosphorylase: punA.
* Cob(I)yrinate a,c diamide <=> Adenosyl cobyrinate a,c diamide. Cob(I)yrinate a,c diamide + ATP <=> Adenosyl cobyrinate a,c diamide + Triphosphate (R05220, EC 2.5.1.17). Catalysed by cob(I)alamin adenosyltransferase: GmarT_31380.
* 1-(5'-Phosphoribosyl)-5-amino-4-imidazolecarboxamide <=> 5-Amino-4-imidazolecarboxyamide. 1-(5'-Phosphoribosyl)-5-amino-4-imidazolecarboxamide + Diphosphate <=> 5-Amino-4-imidazolecarboxyamide + 5-Phospho-alpha-D-ribose 1-diphosphate (R04378, EC 2.4.2.7). Catalysed by adenine phosphoribosyltransferase: apt.
* Hypoxanthine <=> Adenine. Adenine + H2O <=> Hypoxanthine + Ammonia (R01244, EC 3.5.4.2). Catalysed by adenine deaminase: GmarT_44100.
* Hypoxanthine <=> Deoxyinosine. Deoxyinosine + Orthophosphate <=> Hypoxanthine + 2-Deoxy-D-ribose 1-phosphate (R02748, EC 2.4.2.1). Catalysed by purine-nucleoside phosphorylase: punA.
* IMP <=> Hypoxanthine. IMP + Diphosphate <=> Hypoxanthine + 5-Phospho-alpha-D-ribose 1-diphosphate (R01132, EC 2.4.2.8). Catalysed by hypoxanthine phosphoribosyltransferase: hpt.
* Dimethylallyl diphosphate <=> tRNA containing 6-isopentenyladenosine. Dimethylallyl diphosphate + tRNA adenine <=> Diphosphate + tRNA containing 6-isopentenyladenosine (R01122, EC 2.5.1.75). Catalysed by tRNA dimethylallyltransferase: miaA (GmarT_55190).
* alpha-D-Glucose <=> D-Fructose (R00878, EC 5.3.1.5). Catalysed by xylose isomerase: xylA (GmarT_44560).
* D-Fructose <=> D-Fructose 6-phosphate. ATP + D-Fructose <=> ADP + D-Fructose 6-phosphate (R00760, EC 2.7.1.4). Catalysed by fructokinase: kdgK_1 (GmarT_03990).
* D-Fructose 1-phosphate <=> Glycerone phosphate. D-Fructose 1-phosphate <=> Glycerone phosphate + D-Glyceraldehyde (R02568, EC 4.1.2.13). Catalysed by fructose-bisphosphate aldolase, class I: GmarT_42680; fructose-bisphosphate aldolase, class II: fba.
* alpha-D-Glucose <=> beta-D-Glucose (R01602, EC 5.1.3.3). Catalysed by aldose 1-epimerase: galM, mro.
* beta-D-Glucose <=> beta-D-Glucose 6-phosphate. ATP + beta-D-Glucose <=> ADP + beta-D-Glucose 6-phosphate (R01600, EC 2.7.1.2). Catalysed by glucokinase: glcK_1, glcK_2.
* CTP <=> CMP. CTP + H2O <=> CMP + Diphosphate (R00515, EC 3.6.1.9, 3.6.1.-). Catalysed by nucleoside triphosphate diphosphatase: mazG; nucleoside triphosphate pyrophosphatase: yhdE (GmarT_43940).
* CMP <=> Cytidine. CMP + H2O <=> Cytidine + Orthophosphate (R00511, EC 3.1.3.5). Catalysed by 5'-nucleotidase: yutF; 5'/3'-nucleotidase: surE.
* Uracil <=> Cytosine. Cytosine + H2O <=> Uracil + Ammonia (R00974, EC 3.5.4.1). Catalysed by cytosine/creatinine deaminase: tadA_2 (GmarT_53900).
* CDP <=> CMP. ATP + CMP <=> ADP + CDP (R00512, EC 2.7.4.14, 2.7.4.25). Catalysed by CMP/dCMP kinase: cmk (GmarT_27870); UMP-CMP kinase: adk_1.
* dCTP <=> dUTP. dCTP + H2O <=> dUTP + Ammonia (R02325, EC 3.5.4.13). Catalysed by dCTP deaminase: dcd (GmarT_53690).
* dUDP <=> dUMP. ATP + dUMP <=> ADP + dUDP (R02098, EC 2.7.4.9). Catalysed by dTMP kinase: tmk.
* L-Serine <=> 5,10-Methylenetetrahydromethanopterin. L-Serine + 5,6,7,8-Tetrahydromethanopterin <=> 5,10-Methylenetetrahydromethanopterin + Glycine + H2O (R09099, EC 2.1.2.1). Catalysed by glycine hydroxymethyltransferase: glyA.
* Uroporphyrinogen I <=> Coproporphyrinogen I. Uroporphyrinogen I <=> Coproporphyrinogen I + 4 CO2 (R04972, EC 4.1.1.37). Catalysed by uroporphyrinogen decarboxylase: hemE.
* Protoporphyrin <=> Magnesium protoporphyrin. ATP + Protoporphyrin + Magnesium cation + H2O <=> ADP + Orthophosphate + Magnesium protoporphyrin + 2 H+ (R03877, EC 6.6.1.1). Catalysed by magnesium chelatase subunit I: GmarT_14990.
* Heme <=> Heme O. Heme + H2O + trans,trans-Farnesyl diphosphate <=> Heme O + Diphosphate (R07411, EC 2.5.1.141). Catalysed by heme o synthase: ctaB1 (GmarT_08550).
* Heme O <=> Heme A. Heme O + H2O + 2 Acceptor <=> Heme A + 2 Reduced acceptor (R07412, EC 1.17.99.9). Catalysed by heme a synthase: ctaA (GmarT_08560).
* Hydroxyproline <=> L-1-Pyrroline-3-hydroxy-5-carboxylate. Hydroxyproline + NAD+ <=> L-1-Pyrroline-3-hydroxy-5-carboxylate + NADH + H+ (R03291, EC 1.5.1.2). Catalysed by pyrroline-5-carboxylate reductase: proC.
* Hydroxyproline <=> L-1-Pyrroline-3-hydroxy-5-carboxylate. Hydroxyproline + NADP+ <=> L-1-Pyrroline-3-hydroxy-5-carboxylate + NADPH + H+ (R03293, EC 1.5.1.2). Catalysed by pyrroline-5-carboxylate reductase: proC.
* alpha-D-Ribose 1-phosphate <=> D-Ribose 5-phosphate (R01057, EC 5.4.2.2). Catalysed by phosphoglucomutase: pgcA.
* UMP <=> UTP. UTP + H2O <=> UMP + Diphosphate (R00662, EC 3.6.1.9, 3.6.1.-). Catalysed by nucleoside triphosphate diphosphatase: mazG; nucleoside triphosphate pyrophosphatase: yhdE.
* UMP <=> Uridine. UMP + H2O <=> Uridine + Orthophosphate (R00963, EC 3.1.3.5). Catalysed by 5'-nucleotidase: yutF; 5'/3'-nucleotidase: surE.
* Thiamin diphosphate <=> Thiamin monophosphate. Thiamin diphosphate + H2O <=> Thiamin monophosphate + Orthophosphate (R00615, EC 3.6.1.-). Catalysed by ribosome biogenesis GTPase / thiamine phosphate phosphatase: rsgA.
* Thiamin diphosphate <=> Thiamin triphosphate. Thiamin diphosphate + ADP <=> Thiamin triphosphate + AMP (R11319, EC 2.7.4.3). Catalysed by adenylate kinase: adk_2.
* Inositol 1-phosphate <=> myo-Inositol. Inositol 1-phosphate + H2O <=> myo-Inositol + Orthophosphate (R01185, EC 3.1.3.25). Catalysed by myo-inositol-1(or 4)-monophosphatase: suhB.
* myo-Inositol <=> 2,4,6/3,5-Pentahydroxycyclohexanone. myo-Inositol + NAD+ <=> 2,4,6/3,5-Pentahydroxycyclohexanone + NADH + H+ (R01183, EC 1.1.1.18). Catalysed by myo-inositol 2-dehydrogenase / D-chiro-inositol 1-dehydrogenase: idhA (GmarT_35790), iolG_12 (GmarT_47020).
* 2-Polyprenyl-6-methoxy-1,4-benzoquinone <=> 2-Polyprenyl-3-methyl-6-methoxy-1,4-benzoquinone. 2-Polyprenyl-6-methoxy-1,4-benzoquinone + S-Adenosyl-L-methionine <=> 2-Polyprenyl-3-methyl-6-methoxy-1,4-benzoquinone + S-Adenosyl-L-homocysteine (R08774). Catalysed by demethylmenaquinone methyltransferase / 2-methoxy-6-polyprenyl-1,4-benzoquinol methylase: ubiE_1.
* Links Ubiquinol and Ubiquinone. 2 Ubiquinol + Oxygen + 4 H+ <=> 2 Ubiquinone + 2 H2O + 4 H+ (R11325, EC 7.1.1.7). Catalysed by cytochrome bd ubiquinol oxidase subunit I: cydA (GmarT_50350); cytochrome bd ubiquinol oxidase subunit II: appB (GmarT_50360).
* meso-2,6-Diaminoheptanedioate <=> UDP-N-acetylmuramoyl-L-alanyl-gamma-D-glutamyl-meso-2,6-diaminopimelate. ATP + UDP-N-acetylmuramoyl-L-alanyl-D-glutamate + meso-2,6-Diaminoheptanedioate <=> ADP + Orthophosphate + UDP-N-acetylmuramoyl-L-alanyl-gamma-D-glutamyl-meso-2,6-diaminopimelate (R02788, EC 6.3.2.13). Catalysed by UDP-N-acetylmuramoyl-L-alanyl-D-glutamate--2,6-diaminopimelate ligase: murE (GmarT_24510).
* UDP-N-acetylmuramoyl-L-alanyl-gamma-D-glutamyl-meso-2,6-diaminopimelate <=> UDP-N-acetylmuramoyl-L-alanyl-D-glutamyl-6-carboxy-L-lysyl-D-alanyl-D-alanine. ATP + UDP-N-acetylmuramoyl-L-alanyl-gamma-D-glutamyl-meso-2,6-diaminopimelate + D-Alanyl-D-alanine <=> ADP + Orthophosphate + UDP-N-acetylmuramoyl-L-alanyl-D-glutamyl-6-carboxy-L-lysyl-D-alanyl-D-alanine (R04617, EC 6.3.2.10). Catalysed by UDP-N-acetylmuramoyl-tripeptide--D-alanyl-D-alanine ligase: murF (GmarT_24520).
* UDP-N-acetylmuramoyl-L-alanyl-D-glutamyl-6-carboxy-L-lysyl-D-alanyl-D-alanine <=> Undecaprenyl-diphospho-N-acetylmuramoyl-L-alanyl-D-glutamyl-meso-2,6-diaminopimeloyl-D-alanyl-D-alanine. UDP-N-acetylmuramoyl-L-alanyl-D-glutamyl-6-carboxy-L-lysyl-D-alanyl-D-alanine + di-trans,poly-cis-Undecaprenyl phosphate <=> UMP + Undecaprenyl-diphospho-N-acetylmuramoyl-L-alanyl-D-glutamyl-meso-2,6-diaminopimeloyl-D-alanyl-D-alanine (R05630, EC 2.7.8.13). Catalysed by phospho-N-acetylmuramoyl-pentapeptide-transferase: mraY (GmarT_24530).
* Undecaprenyl-diphospho-N-acetylmuramoyl-L-alanyl-D-glutamyl-meso-2,6-diaminopimeloyl-D-alanyl-D-alanine <=> Undecaprenyl-diphospho-N-acetylmuramoyl-(N-acetylglucosamine)-L-alanyl-D-glutamyl-meso-2,6-diaminopimeloyl-D-alanyl-D-alanine. Undecaprenyl-diphospho-N-acetylmuramoyl-L-alanyl-D-glutamyl-meso-2,6-diaminopimeloyl-D-alanyl-D-alanine + UDP-N-acetyl-alpha-D-glucosamine <=> Undecaprenyl-diphospho-N-acetylmuramoyl-(N-acetylglucosamine)-L-alanyl-D-glutamyl-meso-2,6-diaminopimeloyl-D-alanyl-D-alanine + UDP (R05032, EC 2.4.1.227). Catalysed by UDP-N-acetylglucosamine--N-acetylmuramyl-(pentapeptide) pyrophosphoryl-undecaprenol N-acetylglucosamine transferase: murG (GmarT_24550).
* UDP-glucose <=> D-Glucose 1-phosphate. UDP-glucose + H2O <=> UMP + D-Glucose 1-phosphate (R00287, EC 3.6.1.9). Catalysed by nucleoside triphosphate diphosphatase: mazG.
* Sucrose <=> D-Glucose + D-Fructose. Sucrose + H2O <=> D-Fructose + D-Glucose (R00801, EC 3.2.1.26). Catalysed by beta-fructofuranosidase: GmarT_59620.
* Sucrose <=> D-Glucose 1-phosphate. Sucrose + Orthophosphate <=> D-Fructose + D-Glucose 1-phosphate (R00803, EC 2.4.1.7). Catalysed by sucrose phosphorylase: ams_1 (GmarT_14920).
* Sucrose <=> D-Fructose. Sucrose + Amylose <=> D-Fructose + Amylose (R01823, EC 2.4.1.4). Catalysed by amylosucrase: ams_2 (GmarT_26590).
* D-Glucuronolactone <=> D-Glucarate. D-Glucuronolactone + NAD+ + 2 H2O <=> D-Glucarate + NADH + H+ (R02957, EC 1.2.1.3). Catalysed by aldehyde dehydrogenase (NAD+): betB, feaB.
* 5-Dehydro-4-deoxy-D-glucarate <=> 2-Hydroxy-3-oxopropanoate. 5-Dehydro-4-deoxy-D-glucarate <=> Pyruvate + 2-Hydroxy-3-oxopropanoate (R02754, EC 4.1.2.20). Catalysed by 2-dehydro-3-deoxyglucarate aldolase: garL_1.
* 2-Dehydro-3-deoxy-L-arabinonate <=> 2,5-Dioxopentanoate. 2-Dehydro-3-deoxy-L-arabinonate <=> 2,5-Dioxopentanoate + H2O (R02278, EC 4.2.1.43). Catalysed by 2-keto-3-deoxy-L-arabinonate dehydratase: araD (GmarT_22610).
* L-Xylulose <=> L-Xylulose 1-phosphate. ATP + L-Xylulose <=> ADP + L-Xylulose 1-phosphate (R01902, EC 2.7.1.5). Catalysed by rhamnulokinase: rhaB (GmarT_34980).
* Indole-3-acetaldehyde <=> Indole-3-acetate. Indole-3-acetaldehyde + NAD+ + H2O <=> Indole-3-acetate + NADH + H+ (R02678, EC 1.2.1.3). Catalysed by aldehyde dehydrogenase (NAD+): betB, feaB.
* (Indol-3-yl)acetamide <=> Indole-3-acetate. (Indol-3-yl)acetamide + H2O <=> Indole-3-acetate + Ammonia (R03096, EC 3.5.1.4). Catalysed by amidase: gatA_3.
* 3-Indoleacetonitrile <=> Indole-3-acetate. 3-Indoleacetonitrile + 2 H2O <=> Indole-3-acetate + Ammonia (R03093, EC 3.5.5.1). Catalysed by nitrilase: GmarT_49740.
* 3-Hydroxyanthranilate <=> Cinnavalininate. 2 3-Hydroxyanthranilate + 4 Oxygen <=> Cinnavalininate + 2 Superoxide + 2 Hydrogen peroxide + 2 H+ (R02670, EC 1.11.1.21, 1.11.1.6). Catalysed by catalase: katA (GmarT_17880); catalase-peroxidase: katG.
* Nicotinate D-ribonucleotide <=> Nicotinate. Nicotinate D-ribonucleotide + Diphosphate + ADP + Orthophosphate <=> Nicotinate + 5-Phospho-alpha-D-ribose 1-diphosphate + ATP + H2O + H+ (R01724, EC 6.3.4.21). Catalysed by nicotinate phosphoribosyltransferase: pncB2 (GmarT_46420).
* Nicotinate <=> Nicotinamide. Nicotinamide + H2O <=> Nicotinate + Ammonia (R01268, EC 3.5.1.19). Catalysed by nicotinamidase/pyrazinamidase: GmarT_46390.
* Nicotinate D-ribonucleotide <=> Deamino-NAD+. Deamino-NAD+ + H2O <=> AMP + Nicotinate D-ribonucleotide (R03004, EC 3.6.1.9). Catalysed by nucleoside triphosphate diphosphatase: mazG.
* Nicotinate D-ribonucleotide <=> Nicotinate D-ribonucleoside. Nicotinate D-ribonucleotide + H2O <=> Nicotinate D-ribonucleoside + Orthophosphate (R03346, EC 3.1.3.5). Catalysed by 5'-nucleotidase: yutF; 5'/3'-nucleotidase: surE.
* Nicotinate D-ribonucleoside <=> Nicotinate. Nicotinate D-ribonucleoside + Orthophosphate <=> Nicotinate + alpha-D-Ribose 1-phosphate + H+ (R02295, EC 2.4.2.1). Catalysed by purine-nucleoside phosphorylase: punA.
* NAD+ <=> NADP+. ATP + NAD+ <=> ADP + NADP+ (R00104, EC 2.7.1.23). Catalysed by NAD+ kinase: ppnK (GmarT_29240).
* NAD+ <=> NADP+. NADPH + NAD+ <=> NADP+ + NADH (R00112, EC 1.6.1.1). Catalysed by NAD(P) transhydrogenase: sthA_1 (GmarT_12190), sthA_2 (GmarT_51330).
* NAD+ <=> Nicotinamide. NAD+ + Histone N6-acetyl-L-lysine + H2O <=> Nicotinamide + Histone-L-lysine + O-Acetyl-ADP-ribose + H+ (R10633, EC 2.3.1.286). Catalysed by NAD-dependent protein deacetylase/lipoamidase: cobB (GmarT_18690).
* NAD+ <=> Nicotinamide. NAD+ + Protein N6-acetyl-L-lysine + H2O <=> Nicotinamide + Protein lysine + O-Acetyl-ADP-ribose + H+ (R10634, EC 2.3.1.286). Catalysed by NAD-dependent protein deacetylase/lipoamidase: cobB.
* dGDP <=> dGTP. dGTP + Pyruvate <=> dGDP + Phosphoenolpyruvate (R01858, EC 2.7.1.40). Catalysed by pyruvate kinase: pyk.
* dGDP <=> dGMP. ATP + dGMP <=> ADP + dGDP (R02090, EC 2.7.4.8). Catalysed by guanylate kinase: gmk.
* dCDP <=> dCMP. ATP + dCMP <=> ADP + dCDP (R01665, EC 2.7.4.14, 2.7.4.25). Catalysed by CMP/dCMP kinase: cmk; UMP-CMP kinase: adk_1.
* (Alginate)n <=> Oligouronide with 4-deoxy-alpha-L-erythro-hex-4-enopyranuronosyl group (R03706, EC 4.2.2.3). Catalysed by poly(beta-D-mannuronate) lyase: cslB (GmarT_37570).
* 2-(alpha-D-Mannosyl)-3-phosphoglycerate <=> 2-O-(alpha-D-Mannosyl)-D-glycerate. 2-(alpha-D-Mannosyl)-3-phosphoglycerate + H2O <=> 2-O-(alpha-D-Mannosyl)-D-glycerate + Orthophosphate (R05790, EC 3.1.3.70). Catalysed by mannosyl-3-phosphoglycerate phosphatase: gpgP (GmarT_14940).
* L-Alanine <=> Pyruvate. L-Alanine + NAD+ + H2O <=> Pyruvate + Ammonia + NADH + H+ (R00396, EC 1.4.1.1). Catalysed by alanine dehydrogenase: ald (GmarT_06450).
* Formylmethanofuran <=> Formate. Formylmethanofuran + H2O <=> Formate + Methanofuran (R08060, EC 1.2.7.12). Catalysed by formylmethanofuran dehydrogenase subunit A: fhcA; formylmethanofuran dehydrogenase subunit B: GmarT_27960; formylmethanofuran dehydrogenase subunit C: fhcC.
* 5,10-Methenyltetrahydromethanopterin <=> 5,10-Methylenetetrahydromethanopterin. 5,10-Methylenetetrahydromethanopterin + NADP+ <=> 5,10-Methenyltetrahydromethanopterin + NADPH (R08059, EC 1.5.1.-). Catalysed by methylenetetrahydrofolate/methylenetetrahydromethanopterin dehydrogenase (NADP+): mtdA.
* 4-Guanidinobutanamide <=> 4-Guanidinobutanoate. 4-Guanidinobutanamide + H2O <=> 4-Guanidinobutanoate + Ammonia (R03180, EC 3.5.1.4). Catalysed by amidase: gatA_3.
* Indole <=> L-Tryptophan. L-Serine + Indole <=> L-Tryptophan + H2O (R00674, EC 4.2.1.20). Catalysed by tryptophan synthase alpha chain: trpA; tryptophan synthase beta chain: trpB.
* Pyridoxal phosphate <=> Pyridoxamine phosphate. Pyridoxamine phosphate + H2O + Oxygen <=> Pyridoxal phosphate + Ammonia + Hydrogen peroxide (R00277, EC 1.4.3.5). Catalysed by pyridoxamine 5'-phosphate oxidase: GmarT_07530.
* D-Gluconic acid <=> D-Glucono-1,5-lactone. D-Glucono-1,5-lactone + H2O <=> D-Gluconic acid (R01519, EC 3.1.1.17). Catalysed by gluconolactonase: gnl_1, gnl_2, gnl_3, gnl_4, gnl_5.
* D-Glucono-1,5-lactone <=> beta-D-Glucose. beta-D-Glucose + NAD+ <=> D-Glucono-1,5-lactone + NADH + H+ (R01520, EC 1.1.1.47). Catalysed by glucose 1-dehydrogenase: kduD (GmarT_19690), ycdF_2 (GmarT_56430).
* D-Glucono-1,5-lactone <=> beta-D-Glucose. beta-D-Glucose + NADP+ <=> D-Glucono-1,5-lactone + NADPH + H+ (R01521, EC 1.1.1.47). Catalysed by glucose 1-dehydrogenase: kduD, ycdF_2.
* D-Glucono-1,5-lactone <=> D-Glucose. D-Glucose + Ubiquinone <=> D-Glucono-1,5-lactone + Ubiquinol (R06620, EC 1.1.5.2). Catalysed by quinoprotein glucose dehydrogenase: gdhB_3 (GmarT_47980).
* O-Phospho-L-serine <=> L-Cysteine. O-Phospho-L-serine + Hydrogen sulfide <=> L-Cysteine + Orthophosphate (R07274, EC 2.5.1.47). Catalysed by cysteine synthase: cysK.
* dTTP <=> dTMP. dTTP + H2O <=> dTMP + Diphosphate (R11323, EC 3.6.1.9, 3.6.1.-). Catalysed by nucleoside triphosphate diphosphatase: mazG; nucleoside triphosphate pyrophosphatase: yhdE.
* Thymidine <=> dTMP. dTMP + H2O <=> Thymidine + Orthophosphate (R01569, EC 3.1.3.5). Catalysed by 5'-nucleotidase: yutF; 5'/3'-nucleotidase: surE.
* 7,8-Diaminononanoate <=> 8-Amino-7-(carboxyamino)nonanoate. 7,8-Diaminononanoate + CO2 <=> 8-Amino-7-(carboxyamino)nonanoate (R12933, EC 6.3.3.3). Catalysed by dethiobiotin synthetase: bioD1.
* Biotin <=> Biotinyl-5'-AMP. ATP + Biotin <=> Diphosphate + Biotinyl-5'-AMP (R01074, EC 6.3.4.15). Catalysed by BirA family transcriptional regulator, biotin operon repressor / biotin---[acetyl-CoA-carboxylase] ligase: birA (GmarT_50050).
* Biotinyl-5'-AMP <=> Holo-[carboxylase]. Biotinyl-5'-AMP + Apo-[carboxylase] <=> AMP + Holo-[carboxylase] (R05145, EC 6.3.4.15). Catalysed by BirA family transcriptional regulator, biotin operon repressor / biotin---[acetyl-CoA-carboxylase] ligase: birA.
* HCO3- <=> CO2. HCO3- + H+ <=> CO2 + H2O (R10092, EC 4.2.1.1). Catalysed by carbonic anhydrase: mtcA2_1 (GmarT_38000), icfA (GmarT_38800), mtcA2_2 (GmarT_45770).
* Maltose <=> D-Glucose. Amylose + n D-Glucose <=> n Maltose (R05196, EC 2.4.1.25). Catalysed by 4-alpha-glucanotransferase: malQ; 4-alpha-glucanotransferase: amyA.
* 4a-Hydroxytetrahydrobiopterin <=> Dihydrobiopterin. 4a-Hydroxytetrahydrobiopterin <=> Dihydrobiopterin + H2O (R04734, EC 4.2.1.96). Catalysed by 4a-hydroxytetrahydrobiopterin dehydratase: GmarT_23450.
* (2S)-3-Sulfolactaldehyde <=> (S)-3-Sulfolactate. (2S)-3-Sulfolactaldehyde + NAD+ + H2O <=> (S)-3-Sulfolactate + NADH + H+ (R11677, EC 1.2.1.97). Catalysed by 3-sulfolactaldehyde dehydrogenase: gabD_1.
* (S)-3-Sulfolactate <=> 3-Sulfopyruvate. (S)-3-Sulfolactate + NAD+ <=> 3-Sulfopyruvate + NADH + H+ (R05693, EC 1.1.1.310). Catalysed by (S)-sulfolactate dehydrogenase: serA_3 (GmarT_17400).
* L-2,4-Diaminobutanoate <=> 1,3-Diaminopropane. L-2,4-Diaminobutanoate <=> 1,3-Diaminopropane + CO2 (R07650, EC 4.1.1.86). Catalysed by L-2,4-diaminobutyrate decarboxylase: ddc (GmarT_35960).
* Ectoine <=> 5-Hydroxyectoine. Ectoine + 2-Oxoglutarate + Oxygen <=> 5-Hydroxyectoine + Succinate + CO2 (R08050, EC 1.14.11.55). Catalysed by ectoine hydroxylase: GmarT_46250.
* Galactosylceramide <=> GM4. Galactosylceramide + N-Acetylneuraminate <=> GM4 + H2O (R04018, EC 3.2.1.18). Catalysed by sialidase-1: GmarT_02490, GmarT_15390, nedA_1 (GmarT_15580), nedA_2 (GmarT_18020), nedA_3 (GmarT_23840), nedA_4 (GmarT_26950), nanB (GmarT_33500).
* Galactosylceramide <=> Sulfatide. Sulfatide + H2O <=> Galactosylceramide + Sulfate (R04856, EC 3.1.6.1, 3.1.6.8). Catalysed by arylsulfatase: atsA_11 (GmarT_18230), GmarT_19840, betC_5 (GmarT_23390), betC_7 (GmarT_34400), betC_14 (GmarT_56330); arylsulfatase A: atsA_1 (GmarT_01890), atsA_3 (GmarT_03640), atsA_16 (GmarT_32770), atsA_23 (GmarT_36330), atsA_25 (GmarT_37670), atsA_26 (GmarT_38030), atsA_36 (GmarT_45910), atsA_40 (GmarT_47390), atsA_44 (GmarT_49150), betC_10 (GmarT_49350), atsA_46 (GmarT_52720), atsA_54 (GmarT_58960).
* Reduced FMN <=> Prenylated FMNH2. Dimethylallyl phosphate + Reduced FMN <=> Prenylated FMNH2 + Orthophosphate (R11225, EC 2.5.1.129). Catalysed by flavin prenyltransferase: GmarT_10340.
* 5,6,7,8-Tetrahydromethanopterin + Formaldehyde <=> 5,10-Methylenetetrahydromethanopterin. 5,6,7,8-Tetrahydromethanopterin + Formaldehyde <=> 5,10-Methylenetetrahydromethanopterin + H2O (R08058, EC 4.2.1.147). Catalysed by 5,6,7,8-tetrahydromethanopterin hydro-lyase: fae_1 (GmarT_10980), fae_2 (GmarT_49910).
* D-Galacturonate <=> D-Galactaro-1,5-lactone. D-Galacturonate + NAD+ <=> D-Galactaro-1,5-lactone + NADH + H+ (R10841, EC 1.1.1.203). Catalysed by uronate dehydrogenase: GmarT_59910.
* D-Galactaro-1,4-lactone <=> 5-Dehydro-4-deoxy-D-glucarate (R10847, EC 5.5.1.27). Catalysed by D-galactarolactone cycloisomerase: yitF (GmarT_18570).
* Molybdoenzyme molybdenum cofactor <=> Guanylyl molybdenum cofactor. Molybdoenzyme molybdenum cofactor + GTP <=> Guanylyl molybdenum cofactor + Diphosphate (R11581, EC 2.7.7.77). Catalysed by molybdenum cofactor guanylyltransferase: mobA (GmarT_40170).
* Molybdoenzyme molybdenum cofactor <=> Cytidylyl molybdenum cofactor. Molybdoenzyme molybdenum cofactor + CTP <=> Cytidylyl molybdenum cofactor + Diphosphate (R11582, EC 2.7.7.76). Catalysed by molybdenum cofactor cytidylyltransferase: GmarT_39470.
* 5-Oxoproline <=> L-Glutamate. ATP + 5-Oxoproline + 2 H2O <=> ADP + Orthophosphate + L-Glutamate (R00251, EC 3.5.2.9). Catalysed by 5-oxoprolinase (ATP-hydrolysing): apc3 (GmarT_12160).
* Propanoate <=> Propanoyl-CoA. ATP + Propanoate + CoA <=> AMP + Diphosphate + Propanoyl-CoA (R00925, EC 6.2.1.1). Catalysed by acetyl-CoA synthetase: acsA, acs.
* Propanoate <=> Propanoyl phosphate. ATP + Propanoate <=> ADP + Propanoyl phosphate (R01353, EC 2.7.2.1). Catalysed by acetate kinase: ackA.
* D-Tagatose 6-phosphate <=> D-Tagatose 1,6-bisphosphate. D-Tagatose 6-phosphate + ATP <=> D-Tagatose 1,6-bisphosphate + ADP (R03236, EC 2.7.1.11). Catalysed by ATP-dependent phosphofructokinase / diphosphate-dependent phosphofructokinase: pfp, pfkA1, pfkA.
* myo-Inositol 4-phosphate <=> myo-Inositol. myo-Inositol 4-phosphate + H2O <=> myo-Inositol + Orthophosphate (R01186, EC 3.1.3.25). Catalysed by myo-inositol-1(or 4)-monophosphatase: suhB.
* Agmatine <=> N-Carbamoylputrescine. Agmatine + H2O <=> N-Carbamoylputrescine + Ammonia (R01416, EC 3.5.3.12). Catalysed by agmatine deiminase: aguA (GmarT_51650).
* N-Carbamoylputrescine <=> Putrescine. N-Carbamoylputrescine + H2O <=> Putrescine + CO2 + Ammonia (R01152, EC 3.5.1.53). Catalysed by N-carbamoylputrescine amidase: GmarT_51660.
* 4-Aminobutyraldehyde <=> 4-Aminobutanoate. 4-Aminobutyraldehyde + NADP+ + H2O <=> 4-Aminobutanoate + NADPH + H+ (R01986, EC 1.2.1.3). Catalysed by aldehyde dehydrogenase (NAD+): betB, feaB.
* 4-Aminobutyraldehyde <=> 4-Aminobutanoate. 4-Aminobutyraldehyde + NAD+ + H2O <=> 4-Aminobutanoate + NADH + H+ (R02549, EC 1.2.1.3). Catalysed by aldehyde dehydrogenase (NAD+): betB, feaB.
* Creatinine <=> Creatine. Creatinine + H2O <=> Creatine (R01884, EC 3.5.2.10). Catalysed by creatinine amidohydrolase: crnA_1 (GmarT_17140), crnA_2 (GmarT_35490), crnA_3 (GmarT_54420).
* Creatinine <=> N-Methylhydantoin. Creatinine + H2O <=> N-Methylhydantoin + Ammonia (R02922, EC 3.5.4.21). Catalysed by cytosine/creatinine deaminase: tadA_2.
* L-Glutamate 5-semialdehyde <=> L-Glutamate. L-Glutamate 5-semialdehyde + NAD+ + H2O <=> L-Glutamate + NADH + H+ (R00245, EC 1.2.1.88). Catalysed by RHH-type transcriptional regulator, proline utilization regulon repressor / proline dehydrogenase / delta 1-pyrroline-5-carboxylate dehydrogenase: rocA.
* 3'-Phosphoadenylyl sulfate <=> Adenylyl sulfate. 3'-Phosphoadenylyl sulfate + H2O <=> Adenylyl sulfate + Orthophosphate (R00508, EC 3.1.3.7). Catalysed by 3'(2'), 5'-bisphosphate nucleotidase: hisN_1 (GmarT_04440), GmarT_12090; bifunctional oligoribonuclease and PAP phosphatase NrnA: GmarT_24010.
* Raffinose <=> Melibiose. Raffinose + H2O <=> Melibiose + D-Fructose (R02410, EC 3.2.1.26). Catalysed by beta-fructofuranosidase: GmarT_59620.
* Stachyose <=> D-Gal alpha 1->6D-Gal alpha 1->6D-Glucose. Stachyose + H2O <=> D-Gal alpha 1->6D-Gal alpha 1->6D-Glucose + D-Fructose (R03635, EC 3.2.1.26). Catalysed by beta-fructofuranosidase: GmarT_59620.
* sn-Glycerol 3-phosphate <=> Glycerone phosphate. sn-Glycerol 3-phosphate + NAD+ <=> Glycerone phosphate + NADH + H+ (R00842, EC 1.1.1.94). Catalysed by glycerol-3-phosphate dehydrogenase (NAD(P)+): gpsA (GmarT_43420).
* sn-Glycerol 3-phosphate <=> Glycerone phosphate. sn-Glycerol 3-phosphate + NADP+ <=> Glycerone phosphate + NADPH + H+ (R00844, EC 1.1.1.94). Catalysed by glycerol-3-phosphate dehydrogenase (NAD(P)+): gpsA.
* sn-Glycerol 3-phosphate <=> Glycerol. ATP + Glycerol <=> ADP + sn-Glycerol 3-phosphate (R00847, EC 2.7.1.30). Catalysed by glycerol kinase: glpK (GmarT_50150).
* sn-Glycerol 3-phosphate <=> Glycerone phosphate. sn-Glycerol 3-phosphate + FAD <=> Glycerone phosphate + FADH2 (R00848, EC 1.1.5.3). Catalysed by glycerol-3-phosphate dehydrogenase: glpD (GmarT_35830).
* sn-Glycerol 3-phosphate <=> 1-Acyl-sn-glycerol 3-phosphate. Acyl phosphate + sn-Glycerol 3-phosphate <=> 1-Acyl-sn-glycerol 3-phosphate + Orthophosphate (R12241, EC 2.3.1.275). Catalysed by acyl phosphate:glycerol-3-phosphate acyltransferase: plsY (GmarT_07650).
* N-Acetyl-D-glucosamine 6-phosphate <=> D-Glucosamine 6-phosphate. N-Acetyl-D-glucosamine 6-phosphate + H2O <=> D-Glucosamine 6-phosphate + Acetate (R02059, EC 3.5.1.25). Catalysed by N-acetylglucosamine-6-phosphate deacetylase: nagA (GmarT_44440).
* N-Acetyl-D-glucosamine 6-phosphate <=> N-Acetylmuramic acid 6-phosphate. (R)-Lactate + N-Acetyl-D-glucosamine 6-phosphate <=> N-Acetylmuramic acid 6-phosphate + H2O (R08555, EC 4.2.1.126). Catalysed by N-acetylmuramic acid 6-phosphate etherase: murQ (GmarT_03730).

Name of this pathway: Metabolic pathways - Gimesia maris
KEGG pathway gmr01100
